AGORA2 Cutibacterium acnes 266: Heme synthesis
Organism: Cutibacterium acnes 266
10 reactions and 10 genes.

1. glutamate-1-semialdehyde aminotransferase, EC 5.4.3.8
   L-Glutamate 1-semialdehyde <=> 5-Amino-4-oxopentanoate  (cytosol)
   Genes: PAZ_RS01555
   MetaNetX MNXR2422

2. Porphobilinogen Synthase, EC 4.2.1.24
   2 5-Amino-4-oxopentanoate => 2 H2O + H+ + Porphobilinogen  (cytosol)
   Genes: PAZ_RS01560
   Rhea 24067; KEGG R00036; MetaNetX MNXR103095

3. Hydroxymethylbilane Synthase, EC 2.5.1.61, 4.3.1.8
   H2O + 4 Porphobilinogen => Hydroxymethylbilane + 4 Ammonium  (cytosol)
   Genes: PAZ_RS01570
   Rhea 13188; KEGG R00084; MetaNetX MNXR100658

4. Uroporphyrinogen-Iii Synthase, EC 4.2.1.75
   Hydroxymethylbilane => H2O + Uroporphyrinogen III  (cytosol)
   Genes: PAZ_RS01660 or PAZ_RS01565
   KEGG R03165; MetaNetX MNXR105139

5. Uroporphyrinogen Decarboxylase (Uroporphyrinogen Iii), EC 4.1.1.37
   4 H+ + Uroporphyrinogen III => 4 CO2 + Coproporphyrinogen III  (cytosol)
   Genes: PAZ_RS01580
   KEGG R03197; MetaNetX MNXR105140

6. Coproporphyrinogen Oxidase (O2 Required), EC 1.3.3.3
   Coproporphyrinogen III + 2 H+ + O2 => 2 CO2 + 2 H2O + Protoporphyrinogen IX  (cytosol)
   Genes: PAZ_RS04545
   Rhea 18260; KEGG R03220; MetaNetX MNXR96880

7. protoporphyrin hydrolase, EC 1.3.3.4
   3 O2 + 2 Protoporphyrinogen IX => 6 H2O + 2 Protoporphyrin  (cytosol)
   Genes: PAZ_RS10315 or PAZ_RS01575
   MetaNetX MNXR69777

8. Ferrochelatase, Cytosol
   Fe2+ + Protoporphyrin => 2 H+ + Protoheme  (cytosol)
   MetaNetX MNXR70157

9. Heme O synthase, EC 2.5.1.-
   Farnesyl diphosphate + H2O + Protoheme => Heme O + Diphosphate  (cytosol)
   Genes: PAZ_RS07845
   MetaNetX MNXR83103

10. uroporphyrinogen decarboxylase (uroporphyrinogen I), EC 4.1.1.37
   UroporphyrinogenI + 4 H+ => 4 CO2 + Coproporphyrinogen I  (cytosol)
   Genes: PAZ_RS01580
   MetaNetX MNXR5289

Genes: PAZ_RS04545, PAZ_RS01555, PAZ_RS07845, PAZ_RS01570, PAZ_RS01560, PAZ_RS10315, PAZ_RS01575, PAZ_RS01660, PAZ_RS01565, PAZ_RS01580